# De Novo Triacylglycerol Biosynthesis TG(20:2(11Z,14Z)/22:5(7Z,10Z,13Z,16Z,19Z)/20:3(8Z,11Z,14Z)) (SMP0160390, PW162059)

Organism: Bos taurus
Category: Metabolite Pathway / Metabolic
Propagated by homology from SMP0034811

## Summary
A triglyceride (TG, triacylglycerol, TAG, or triacylglyceride) is an ester derived from glycerol and three fatty acids. Triglycerides are the main constituents of body fat in humans and other animals, as well as vegetable fat. They are also present in the blood to enable the bidirectional transference of adipose fat and blood glucose from the liver, and are a major component of human skin oils. (Wikipedia) De novo biosynthesis of triglycerides is also known as the phosphatidic acid pathway, and it is mainly associated with the liver and adipose tissue. All membrane-localized enzymes are coloured dark green in the image. First, dihydroxyacetone phosphate (or glycerone phosphate) from glycolysis is used by the cytosolic enzyme glycerol-3-phosphate dehydrogenase [NAD(+)] to synthesize sn-glycerol 3-phosphate. Second, the mitochondrial outer membrane enzyme glycerol-3-phosphate acyltransferase esterifies an acyl-group to the sn-1 position of sn-glycerol 3-phosphate to form 1-acyl-sn-glycerol 3-phosphate (lysophosphatidic acid or LPA). The next three steps are localized to the endoplasmic reticulum membrane. The enzyme 1-acyl-sn-glycerol-3-phosphate acyltransferase converts LPA into phosphatidic acid (1,2-diacyl-sn-glycerol 3-phosphate) by esterifying an acyl-group to the sn-2 position of the glycerol backbone. Next, magnesium-dependent phosphatidate phosphatase catalyzes the conversion of phosphatidic acid into diacylglycerol. Last, the enzyme diacylglycerol O-acyltransferase synthesizes triacylglycerol from diacylglycerol and a fatty acyl-CoA.

## Proteins
Glycerol-3-phosphate dehydrogenase [NAD(+)], cytoplasmic (GPD1, Q5EA88)

## Metabolites
Clupanodonoyl-CoA; Coenzyme A; DG(20:2(11Z,14Z)/22:5(7Z,10Z,13Z,16Z,19Z)/0:0); Dihomo-γ-Linolenoyl-CoA; Dihydroxyacetone phosphate; Eicosadienoyl-CoA; Glycerol 3-phosphate; Hydrogen Ion; LysoPA(20:2(11Z,14Z)/0:0); NAD; NADH; PA(20:2(11Z,14Z)/22:5(7Z,10Z,13Z,16Z,19Z)); Phosphate; TG(20:2(11Z,14Z)/22:5(7Z,10Z,13Z,16Z,19Z)/20:3(8Z,11Z,14Z)); Water

## Reactions among these elements
1. Dihydroxyacetone phosphate + NADH => Glycerol 3-phosphate + NAD; enzyme: Glycerol-3-phosphate dehydrogenase [NAD(+)], cytoplasmic (GPD1)
2. Eicosadienoyl-CoA + Glycerol 3-phosphate => Coenzyme A + LysoPA(20:2(11Z,14Z)/0:0); enzyme: Glycerol-3-phosphate acyltransferase (GNPAT)
3. LysoPA(20:2(11Z,14Z)/0:0) + Clupanodonoyl-CoA => Coenzyme A + PA(20:2(11Z,14Z)/22:5(7Z,10Z,13Z,16Z,19Z)); enzyme: 1-Acyl-sn-glycerol-3-phosphate acyltransferase (AGPAT1)
4. PA(20:2(11Z,14Z)/22:5(7Z,10Z,13Z,16Z,19Z)) + Water => DG(20:2(11Z,14Z)/22:5(7Z,10Z,13Z,16Z,19Z)/0:0) + Phosphate; enzyme: Phosphatidate phosphatase
5. DG(20:2(11Z,14Z)/22:5(7Z,10Z,13Z,16Z,19Z)/0:0) + Dihomo-γ-Linolenoyl-CoA => TG(20:2(11Z,14Z)/22:5(7Z,10Z,13Z,16Z,19Z)/20:3(8Z,11Z,14Z)) + Coenzyme A; enzyme: Diacylglycerol O-acyltransferase

## References
PMID 16305752, PMID 16276094, PMID 11860120, PMID 19393038, PMID 11827942, PMID 12077321